Biosynthesis of ansamycins in Alcanivorax dieselolei (strain DSM 16502 / CGMCC 1.3690 / B-5)
Subsystem of Path2Models BMID000000142444, a genome-scale metabolic model of Alcanivorax dieselolei (strain DSM 16502 / CGMCC 1.3690 / B-5). It holds 1 reaction and 1 gene.
The model assigns no subsystems; reactions are grouped by the KEGG pathway of their KEGG reaction, so a group may be only a fragment of its pathway. Arrows are two-way because the pipeline did not curate directions.

- sedoheptulose 7-phosphate(2-) + 1-deoxy-1-imino-D-erythrose 4-phosphate ⇌ 3-amino-3-deoxy-D-fructose 6-phosphate + D-ribose 5-phosphate in the intracellular. sedoheptulose-7-phosphate:D-glyceraldehyde-3-phosphate glycolaldehydetransferase (EC 2.2.1.-, 2.2.1.1), encoded by B5T_00263. KEGG R06590.